D-Glutamine and D-glutamate metabolism in an organism or community that the file does not name
Subsystem of bin35.mdl (vicru93/Community-scale-metabolic-modelling-in-AD), a genome-scale metabolic model of an organism or community that the file does not name. It holds 3 reactions and 4 genes.
The model file names no subsystems; reactions are grouped by the subsystem or pathway that their identifiers have in BiGG, VMH, KEGG or MetaCyc, so a group may be only a fragment of its pathway.

reaction | equation | compartment | EC | gene rule | PMID
UDP-N-acetylmuramate:L-alanine ligase (ADP-forming) | ATP + L-Alanine + UDP-MurNAc -> ADP + Phosphate + H+ + UDP-N-acetylmuramoyl-L-alanine | cytosol | 6.3.2.8 | bin35.fa_assembly.RAST.CDS.1254 and bin35.fa_assembly.RAST.CDS.1254_mRNA | -
UDP-N-acetylmuramoyl-L-alanine:D-glutamate ligase(ADP-forming) | ATP + D-Glutamate + UDP-N-acetylmuramoyl-L-alanine -> ADP + Phosphate + H+ + UDP-N-acetylmuramoyl-L-alanyl-D-glutamate | cytosol | 6.3.2.9 | - | -
glutamate racemase | L-Glutamate <-> D-Glutamate | cytosol | 5.1.1.3 | bin35.fa_assembly.RAST.CDS.920_mRNA and bin35.fa_assembly.RAST.CDS.920 | -